AGORA2 Acinetobacter baumannii NIPH 527: Transport, periplasmatic (part 2 of 2)
Organism: Acinetobacter baumannii NIPH 527
301 reactions.

- ATP [cytosol] + Glycyl-L-tyrosine [periplasm] + H2O [cytosol] → ADP [cytosol] + Glycyl-L-tyrosine [cytosol] + H+ [cytosol] + phosphate [cytosol]. Glycyl-L-tyrosine transport via ABC system, periplasmatic, no gene assigned.
- Glycine [extracellular space] ⇌ Glycine [periplasm]. Glycine diffusion extracellular to periplasm, no gene assigned.
- Glycine [periplasm] + H+ [periplasm] ⇌ Glycine [cytosol] + H+ [cytosol]. Glycine Reversible Transport via Proton Symport, periplasmatic, no gene assigned.
- H2O [extracellular space] ⇌ H2O [periplasm]. Water diffusion extracellular to periplasm, no gene assigned.
- H2O [periplasm] ⇌ H2O [cytosol]. H2O Transport via Diffusion, periplasmatic, no gene assigned.
- Malonate [extracellular space] ⇌ Malonate [periplasm]. Malonate diffusion extracellular to periplasm, no gene assigned.
- Malonate [periplasm] + Sodium [periplasm] ⇌ Malonate [cytosol] + Sodium [cytosol]. Transport of malonate [extraorganism-cytosol](secondary symport), periplasmatic, no gene assigned.
- Hexadecanoate (n-C16:0) [extracellular space] ⇌ Hexadecanoate (n-C16:0) [periplasm]. Hexadecanoate (n-C16:0) diffusion extracellular to periplasm, no gene assigned.
- H+ [periplasm] + Hexadecanoate (n-C16:0) [periplasm] → H+ [cytosol] + Hexadecanoate (n-C16:0) [cytosol]. Hexadecanoate transport via proton symport, periplasmatic, no gene assigned.
- hexanesulfonate [extracellular space] ⇌ hexanesulfonate [periplasm]. hexanesulfonate diffusion extracellular to periplasm, no gene assigned.
- ATP [cytosol] + H2O [cytosol] + hexanesulfonate [periplasm] → ADP [cytosol] + H+ [cytosol] + hexanesulfonate [cytosol] + phosphate [cytosol]. hexanesulfonate transport via ABC system, periplasmatic, no gene assigned.
- ATP [cytosol] + H2O [cytosol] + Hg2+ [cytosol] → ADP [cytosol] + H+ [cytosol] + Hg2+ [periplasm] + phosphate [cytosol]. Mercury (Hg+2) ABC transporter, periplasmatic, no gene assigned.
- Hg2+ [extracellular space] ⇌ Hg2+ [periplasm]. Hg2+ diffusion extracellular to periplasm, no gene assigned.
- L-histidine [extracellular space] ⇌ L-histidine [periplasm]. L-histidine diffusion extracellular to periplasm, no gene assigned.
- L-histidine [cytosol] ⇌ L-histidine [periplasm]. Transport of L-Histidine by Y+ Transporter, periplasmatic, no gene assigned.
- ATP [cytosol] + H2O [cytosol] + L-histidine [periplasm] → ADP [cytosol] + H+ [cytosol] + L-histidine [cytosol] + phosphate [cytosol]. L-histidine transport via ABC system, periplasmatic (EC 3.6.3.21), no gene assigned.
- H+ [periplasm] + L-histidine [periplasm] → H+ [cytosol] + L-histidine [cytosol]. L histidine transport in via proton symport, periplasmatic, no gene assigned.
- Hypoxanthine [extracellular space] ⇌ Hypoxanthine [periplasm]. Hypoxanthine diffusion extracellular to periplasm, no gene assigned.
- Hypoxanthine [periplasm] ⇌ Hypoxanthine [cytosol]. Hypoxanthine Transport, periplasmatic, no gene assigned.
- H+ [extracellular space] ⇌ H+ [periplasm]. proton diffusion extracellular to periplasm, no gene assigned.
- L-isoleucine [extracellular space] ⇌ L-isoleucine [periplasm]. L-isoleucine diffusion extracellular to periplasm, no gene assigned.
- H+ [periplasm] + L-isoleucine [periplasm] ⇌ H+ [cytosol] + L-isoleucine [cytosol]. L-isoleucine reversible transport via proton symport, periplasmatic, no gene assigned.
- Isethionic acid [extracellular space] ⇌ Isethionic acid [periplasm]. Isethionic acid diffusion extracellular to periplasm, no gene assigned.
- ATP [cytosol] + H2O [cytosol] + Isethionic acid [periplasm] → ADP [cytosol] + H+ [cytosol] + Isethionic acid [cytosol] + phosphate [cytosol]. isethionate transport via ABC system, periplasmatic, no gene assigned.
- D-lactate [extracellular space] ⇌ D-lactate [periplasm]. D-lactate diffusion extracellular to periplasm, no gene assigned.
- H+ [periplasm] + D-lactate [periplasm] ⇌ H+ [cytosol] + D-lactate [cytosol]. D-Lactate Transport via Proton Symport, periplasmatic, no gene assigned.
- L-lactate [extracellular space] ⇌ L-lactate [periplasm]. L-lactate diffusion extracellular to periplasm, no gene assigned.
- H+ [periplasm] + L-lactate [periplasm] ⇌ H+ [cytosol] + L-lactate [cytosol]. L-Lactate Reversible Transport via Proton Symport, periplasmatic, no gene assigned.
- L-cysteate(1-) [extracellular space] ⇌ L-cysteate(1-) [periplasm]. L-cysteate(1-) diffusion extracellular to periplasm, no gene assigned.
- L-cysteate(1-) [periplasm] + ATP [cytosol] + H2O [cytosol] → L-cysteate(1-) [cytosol] + ADP [cytosol] + H+ [cytosol] + phosphate [cytosol]. L-cysteate transport via ABC system, periplasmatic, no gene assigned.
- L-leucine [extracellular space] ⇌ L-leucine [periplasm]. L-leucine diffusion extracellular to periplasm, no gene assigned.
- H+ [periplasm] + L-leucine [periplasm] ⇌ H+ [cytosol] + L-leucine [cytosol]. L-leucine reversible transport via proton symport, periplasmatic, no gene assigned.
- L-lysine [extracellular space] ⇌ L-lysine [periplasm]. L-lysine diffusion extracellular to periplasm, no gene assigned.
- H+ [periplasm] + L-lysine [cytosol] → H+ [cytosol] + L-lysine [periplasm]. L-lysine transport out via proton antiport (cytoplasm to extracellular), periplasmatic, no gene assigned.
- Maltose [extracellular space] ⇌ Maltose [periplasm]. Maltose diffusion extracellular to periplasm, no gene assigned.
- Maltose [periplasm] + Phosphoenolpyruvate [cytosol] → Maltose 6-phosphate [cytosol] + Pyruvate [cytosol]. maltose transport via PEP:Pyr PTS, periplasmatic, no gene assigned.
- L-malate [extracellular space] ⇌ L-malate [periplasm]. (S)-malate(2-) diffusion extracellular to periplasm, no gene assigned.
- 2 H+ [periplasm] + L-malate [periplasm] → 2 H+ [cytosol] + L-malate [cytosol]. Malate transport via proton symport (2 H), periplasmatic, no gene assigned.
- H+ [periplasm] + L-malate [periplasm] ⇌ H+ [cytosol] + L-malate [cytosol]. L-malate reversible transport via proton symport, periplasmatic, no gene assigned.
- D-Mannose [extracellular space] ⇌ D-Mannose [periplasm]. D-Mannose diffusion extracellular to periplasm, no gene assigned.
- D-Mannose [periplasm] + Phosphoenolpyruvate [cytosol] → D-Mannose 6-phosphate [cytosol] + Pyruvate [cytosol]. D-mannose transport via PEP:Pyr PTS, periplasmatic, no gene assigned.
- methanol [extracellular space] ⇌ methanol [periplasm]. methanol diffusion extracellular to periplasm, no gene assigned.
- methanol [periplasm] ⇌ methanol [cytosol]. Methanol Diffusion, periplasmatic, no gene assigned.
- L-methionyl-L-alanine [extracellular space] ⇌ L-methionyl-L-alanine [periplasm]. L-methionyl-L-alanine diffusion extracellular to periplasm, no gene assigned.
- ATP [cytosol] + H2O [cytosol] + L-methionyl-L-alanine [periplasm] → ADP [cytosol] + H+ [cytosol] + L-methionyl-L-alanine [cytosol] + phosphate [cytosol]. L-methionyl-L-alanine transport via ABC system, periplasmatic, no gene assigned.
- L-methionine-R-sulfoxide [extracellular space] ⇌ L-methionine-R-sulfoxide [periplasm]. L-methionine-R-sulfoxide diffusion extracellular to periplasm, no gene assigned.
- ATP [cytosol] + H2O [cytosol] + L-methionine-R-sulfoxide [periplasm] → ADP [cytosol] + H+ [cytosol] + L-methionine-R-sulfoxide [cytosol] + phosphate [cytosol]. L-methionine R-oxide transport via ABC system, periplasmatic, no gene assigned.
- L-Methionine Sulfoxide [extracellular space] ⇌ L-Methionine Sulfoxide [periplasm]. L-Methionine Sulfoxide diffusion extracellular to periplasm, no gene assigned.
- ATP [cytosol] + H2O [cytosol] + L-Methionine Sulfoxide [periplasm] → ADP [cytosol] + H+ [cytosol] + L-Methionine Sulfoxide [cytosol] + phosphate [cytosol]. L-methionine S-oxide transport via ABC system, periplasmatic, no gene assigned.
- D-Methionine [extracellular space] ⇌ D-Methionine [periplasm]. D-Methionine diffusion extracellular to periplasm, no gene assigned.
- ATP [cytosol] + H2O [cytosol] + D-Methionine [periplasm] → ADP [cytosol] + H+ [cytosol] + D-Methionine [cytosol] + phosphate [cytosol]. D-methionine transport via ABC system, periplasmatic, no gene assigned.
- L-methionine [extracellular space] ⇌ L-methionine [periplasm]. L-methionine diffusion extracellular to periplasm, no gene assigned.
- ATP [cytosol] + H2O [cytosol] + L-methionine [periplasm] → ADP [cytosol] + H+ [cytosol] + L-methionine [cytosol] + phosphate [cytosol]. L-methionine transport via ABC system, periplasmatic, no gene assigned.
- magnesium [extracellular space] ⇌ magnesium [periplasm]. magnesium diffusion extracellular to periplasm, no gene assigned.
- ATP [cytosol] + H2O [cytosol] + magnesium [periplasm] → ADP [cytosol] + H+ [cytosol] + magnesium [cytosol] + phosphate [cytosol]. magnesium transport via ABC system, periplasmatic, no gene assigned.
- magnesium [cytosol] ⇌ magnesium [periplasm]. magnesium transport in/out via permease (no H+), periplasmatic, no gene assigned.
- Menaquinone 8 [cytosol] ⇌ Menaquinone 8 [periplasm]. Menaquinone Secretion/ Uptake (Menaquinone 8), periplasmatic, no gene assigned.
- Menaquinone 8 [extracellular space] ⇌ Menaquinone 8 [periplasm]. Menaquinone 8 diffusion extracellular to periplasm, no gene assigned.
- Mn2+ [extracellular space] ⇌ Mn2+ [periplasm]. Mn2+ diffusion extracellular to periplasm, no gene assigned.
- H+ [periplasm] + Mn2+ [periplasm] → H+ [cytosol] + Mn2+ [cytosol]. manganese transport in via proton symport, periplasmatic, no gene assigned.
- D-Mannitol [extracellular space] ⇌ D-Mannitol [periplasm]. D-Mannitol diffusion extracellular to periplasm, no gene assigned.
- D-Mannitol [periplasm] + Phosphoenolpyruvate [cytosol] → D-Mannitol 1-phosphate [cytosol] + Pyruvate [cytosol]. mannitol transport via PEP:Pyr PTS, periplasmatic, no gene assigned.
- 3-(n-Morpholino)Propanesulfonic Acid [extracellular space] ⇌ 3-(n-Morpholino)Propanesulfonic Acid [periplasm]. 3-(n-Morpholino)Propanesulfonic Acid diffusion extracellular to periplasm, no gene assigned.
- ATP [cytosol] + H2O [cytosol] + 3-(n-Morpholino)Propanesulfonic Acid [periplasm] → ADP [cytosol] + H+ [cytosol] + 3-(n-Morpholino)Propanesulfonic Acid [cytosol] + phosphate [cytosol]. MOPS transport via ABC system, periplasmatic, no gene assigned.
- methanesulfonate [extracellular space] ⇌ methanesulfonate [periplasm]. methanesulfonate diffusion extracellular to periplasm, no gene assigned.
- ATP [cytosol] + H2O [cytosol] + methanesulfonate [periplasm] → ADP [cytosol] + H+ [cytosol] + methanesulfonate [cytosol] + phosphate [cytosol]. methanesulfonate transport via ABC system (periplasm), periplasmatic, no gene assigned.
- Sodium [extracellular space] ⇌ Sodium [periplasm]. Sodium diffusion extracellular to periplasm, no gene assigned.
- Nicotinate [extracellular space] ⇌ Nicotinate [periplasm]. Nicotinate diffusion extracellular to periplasm, no gene assigned.
- Nicotinate [periplasm] → Nicotinate [cytosol]. Uptake of Nicotinic Acid , periplasmatic, no gene assigned.
- Nitrosochloramphenicol [extracellular space] ⇌ Nitrosochloramphenicol [periplasm]. Nitrosochloramphenicol diffusion extracellular to periplasm, no gene assigned.
- Nitrosochloramphenicol [periplasm] ⇌ Nitrosochloramphenicol [cytosol]. Nitrosochloramphenicol transport, reversible, hypothetical reaction, periplasmatic, no gene assigned.
- Ammonium [periplasm] ⇌ Ammonium [cytosol]. Transport of Ammonium ion, periplasmatic, no gene assigned.
- Ammonium [extracellular space] ⇌ Ammonium [periplasm]. Ammonium diffusion extracellular to periplasm, no gene assigned.
- Nitrite [extracellular space] ⇌ Nitrite [periplasm]. Nitrite diffusion extracellular to periplasm, no gene assigned.
- Nitrate [extracellular space] ⇌ Nitrate [periplasm]. Nitrate diffusion extracellular to periplasm, no gene assigned.
- ATP [cytosol] + H2O [cytosol] + Nitrate [periplasm] → ADP [cytosol] + H+ [cytosol] + Nitrate [cytosol] + phosphate [cytosol]. nitrate transport via ABC system, periplasmatic (EC 3.6.3.26), no gene assigned.
- H+ [periplasm] + Nitrate [periplasm] → H+ [cytosol] + Nitrate [cytosol]. nitrate transport in via proton symport, periplasmatic, no gene assigned.
- Nitrazepam, Benzalin, Neozepam [extracellular space] ⇌ Nitrazepam, Benzalin, Neozepam [periplasm]. Nitrazepam, Benzalin, Neozepam diffusion extracellular to periplasm, no gene assigned.
- Nitrazepam, Benzalin, Neozepam [periplasm] ⇌ Nitrazepam, Benzalin, Neozepam [cytosol]. Nitrazepam transport, reversible, hypothetical reaction, periplasmatic, no gene assigned.
- O2 [periplasm] → O2 [cytosol]. O2 transport in via diffusion, periplasmatic, no gene assigned.
- O2 [extracellular space] ⇌ O2 [periplasm]. O2 diffusion extracellular to periplasm, no gene assigned.
- octadecanoate (n-C18:0) [extracellular space] ⇌ octadecanoate (n-C18:0) [periplasm]. octadecanoate (n-C18:0) diffusion extracellular to periplasm, no gene assigned.
- H+ [periplasm] + octadecanoate (n-C18:0) [periplasm] → H+ [cytosol] + octadecanoate (n-C18:0) [cytosol]. Octadecanoate transport via proton symport, periplasmatic, no gene assigned.
- oxalate(2-) [cytosol] → oxalate(2-) [periplasm]. Oxalate secretion by diffusion, periplasmatic, no gene assigned.
- oxalate(2-) [extracellular space] ⇌ oxalate(2-) [periplasm]. oxalate(2-) diffusion extracellular to periplasm, no gene assigned.
- phenylacetate [extracellular space] ⇌ phenylacetate [periplasm]. phenylacetate diffusion extracellular to periplasm, no gene assigned.
- H+ [periplasm] + phenylacetate [periplasm] ⇌ H+ [cytosol] + phenylacetate [cytosol]. phenylacetate transport in via proton symporter, periplasmatic, no gene assigned.
- Lead [extracellular space] ⇌ Lead [periplasm]. Lead diffusion extracellular to periplasm, no gene assigned.
- ATP [cytosol] + H2O [cytosol] + Lead [cytosol] → ADP [cytosol] + H+ [cytosol] + Lead [periplasm] + phosphate [cytosol]. Lead (Pb+2) ABC transporter, periplasmatic, no gene assigned.
- Protoheme [extracellular space] ⇌ Protoheme [periplasm]. Protoheme diffusion extracellular to periplasm, no gene assigned.
- ATP [cytosol] + H2O [cytosol] + Protoheme [periplasm] → ADP [cytosol] + H+ [cytosol] + Protoheme [cytosol] + phosphate [cytosol]. Heme transport via ABC system, periplasmatic, no gene assigned.
- L-phenylalanine [extracellular space] ⇌ L-phenylalanine [periplasm]. L-phenylalanine diffusion extracellular to periplasm, no gene assigned.
- H+ [periplasm] + L-phenylalanine [periplasm] → H+ [cytosol] + L-phenylalanine [cytosol]. L-phenylalanine transport via proton symport, periplasmatic, no gene assigned.
- L-phenylalanine [periplasm] ⇌ L-phenylalanine [cytosol]. Transport of L-Phenylalanine  via Diffusion, periplasmatic, no gene assigned.
- keto-phenylpyruvate [extracellular space] ⇌ keto-phenylpyruvate [periplasm]. keto-phenylpyruvate diffusion extracellular to periplasm, no gene assigned.
- H+ [periplasm] + keto-phenylpyruvate [periplasm] ⇌ H+ [cytosol] + keto-phenylpyruvate [cytosol]. Phenylpyruvate transport in via proton symport reversible, periplasmatic, no gene assigned.
- Pimelate [extracellular space] ⇌ Pimelate [periplasm]. Pimelate diffusion extracellular to periplasm, no gene assigned.
- Pimelate [periplasm] ⇌ Pimelate [cytosol]. pimelate transport via diffusion, reversible, periplasmatic, no gene assigned.
- ATP [cytosol] + H2O [cytosol] + phosphate [periplasm] → ADP [cytosol] + H+ [cytosol] + 2 phosphate [cytosol]. phosphate transport via ABC system, periplasmatic, no gene assigned.
- H+ [periplasm] + phosphate [periplasm] → H+ [cytosol] + phosphate [cytosol]. PIt6b irreversible, periplasmatic, no gene assigned.
- 3 Sodium [periplasm] + phosphate [periplasm] → 3 Sodium [cytosol] + phosphate [cytosol]. PIt7ir, periplasmatic, no gene assigned.
- phosphate [extracellular space] ⇌ phosphate [periplasm]. hydrogenphosphate diffusion extracellular to periplasm, no gene assigned.
- (R)-Pantothenate [extracellular space] ⇌ (R)-Pantothenate [periplasm]. (R)-Pantothenate diffusion extracellular to periplasm, no gene assigned.
- Sodium [periplasm] + (R)-Pantothenate [periplasm] → Sodium [cytosol] + (R)-Pantothenate [cytosol]. Pantothenate sodium symporter, periplasmatic, no gene assigned.
- H+ [cytosol] + Diphosphate [cytosol] → H+ [periplasm] + Diphosphate [periplasm]. Diphosphate export via proton symport, periplasmatic, no gene assigned.
- Diphosphate [extracellular space] ⇌ Diphosphate [periplasm]. Diphosphate diffusion extracellular to periplasm, no gene assigned.
- L-proline [extracellular space] ⇌ L-proline [periplasm]. L-proline diffusion extracellular to periplasm, no gene assigned.
- L-proline [periplasm] ⇌ L-proline [cytosol]. Transport of Proline via Pat4, periplasmatic, no gene assigned.
- ATP [cytosol] + H2O [cytosol] + L-proline [periplasm] → ADP [cytosol] + H+ [cytosol] + phosphate [cytosol] + L-proline [cytosol]. L-proline transport via ABC system, periplasmatic, no gene assigned.
- H+ [periplasm] + L-proline [periplasm] → H+ [cytosol] + L-proline [cytosol]. L proline transport in via proton symport, periplasmatic, no gene assigned.
- Sodium [periplasm] + L-proline [periplasm] → Sodium [cytosol] + L-proline [cytosol]. Na+/Proline-L Symporter, periplasmatic, no gene assigned.
- Riboflavin [extracellular space] ⇌ Riboflavin [periplasm]. Riboflavin diffusion extracellular to periplasm, no gene assigned.
- H+ [periplasm] + Riboflavin [periplasm] ⇌ H+ [cytosol] + Riboflavin [cytosol]. riboflavin transport in via proton symport reversible, periplasmatic, no gene assigned.
- Salicin [extracellular space] ⇌ Salicin [periplasm]. Salicin diffusion extracellular to periplasm, no gene assigned.
- Phosphoenolpyruvate [cytosol] + Salicin [periplasm] → Pyruvate [cytosol] + Salicin 6-phosphate [cytosol]. salicin transport via PEP:Pyr PTS, periplasmatic, no gene assigned.
- D-glucitol [extracellular space] ⇌ D-glucitol [periplasm]. D-glucitol diffusion extracellular to periplasm, no gene assigned.
- Phosphoenolpyruvate [cytosol] + D-glucitol [periplasm] → Pyruvate [cytosol] + D-Sorbitol 6-phosphate [cytosol]. D sorbitol transport via PEPPyr PTS, periplasmatic, no gene assigned.
- D-serine [extracellular space] ⇌ D-serine [periplasm]. D-serine diffusion extracellular to periplasm, no gene assigned.
- H+ [periplasm] + D-serine [periplasm] ⇌ H+ [cytosol] + D-serine [cytosol]. d_Serine transport via proton symport, periplasmatic, no gene assigned.
- L-serine [extracellular space] ⇌ L-serine [periplasm]. L-serine diffusion extracellular to periplasm, no gene assigned.
- H+ [periplasm] + L-serine [periplasm] ⇌ H+ [cytosol] + L-serine [cytosol]. L-serine reversible transport via proton symport, periplasmatic, no gene assigned.
- sulfate [extracellular space] ⇌ sulfate [periplasm]. sulfate diffusion extracellular to periplasm, no gene assigned.
- H+ [periplasm] + sulfate [periplasm] ⇌ H+ [cytosol] + sulfate [cytosol]. sulfate transport in via proton symport, periplasmatic, no gene assigned.
- ATP [cytosol] + H2O [cytosol] + sulfate [periplasm] → ADP [cytosol] + H+ [cytosol] + phosphate [cytosol] + sulfate [cytosol]. sulfate transport via ABC system, periplasmatic (EC 3.6.3.25), no gene assigned.
- Spermidine [extracellular space] ⇌ Spermidine [periplasm]. Spermidine diffusion extracellular to periplasm, no gene assigned.
- ATP [cytosol] + H2O [cytosol] + Spermidine [periplasm] → ADP [cytosol] + H+ [cytosol] + phosphate [cytosol] + Spermidine [cytosol]. spermidine transport via ABC system, periplasmatic (EC 3.6.3.31), no gene assigned.
- Succinate [extracellular space] ⇌ Succinate [periplasm]. Succinate diffusion extracellular to periplasm, no gene assigned.
- 2 H+ [periplasm] + Succinate [periplasm] → 2 H+ [cytosol] + Succinate [cytosol]. succinate transport via proton symport (2 H), periplasmatic, no gene assigned.
- Succinate [cytosol] ⇌ Succinate [periplasm]. Succinate transport via diffusion, periplasmatic, no gene assigned.
- Sucrose [extracellular space] ⇌ Sucrose [periplasm]. Sucrose diffusion extracellular to periplasm, no gene assigned.
- Phosphoenolpyruvate [cytosol] + Sucrose [periplasm] → Pyruvate [cytosol] + Sucrose 6-phosphate [cytosol]. sucrose transport via PEP:Pyr PTS, periplasmatic, no gene assigned.
- sulfoacetate [extracellular space] ⇌ sulfoacetate [periplasm]. sulfoacetate diffusion extracellular to periplasm, no gene assigned.
- ATP [cytosol] + H2O [cytosol] + sulfoacetate [periplasm] → ADP [cytosol] + H+ [cytosol] + phosphate [cytosol] + sulfoacetate [cytosol]. sulfoacetate transport via ABC system, periplasmatic, no gene assigned.
- Taurine [extracellular space] ⇌ Taurine [periplasm]. Taurine diffusion extracellular to periplasm, no gene assigned.
- ATP [cytosol] + H2O [cytosol] + Taurine [periplasm] → ADP [cytosol] + H+ [cytosol] + phosphate [cytosol] + Taurine [cytosol]. taurine transport via ABC system, periplasmatic (EC 3.6.3.36), no gene assigned.
- Thiamin [extracellular space] ⇌ Thiamin [periplasm]. Thiamin diffusion extracellular to periplasm, no gene assigned.
- H+ [cytosol] + Thiamin [periplasm] ⇌ H+ [periplasm] + Thiamin [cytosol]. Thiamine Transport in via Proton Antiport, periplasmatic, no gene assigned.
- Trehalose [extracellular space] ⇌ Trehalose [periplasm]. Trehalose diffusion extracellular to periplasm, no gene assigned.
- Phosphoenolpyruvate [cytosol] + Trehalose [periplasm] → Pyruvate [cytosol] + alpha,alpha-Trehalose 6-phosphate [cytosol]. trehalose transport via PEP:Pyr PTS, periplasmatic (EC 2.7.1.69), no gene assigned.
- L-tryptophan [extracellular space] ⇌ L-tryptophan [periplasm]. L-tryptophan diffusion extracellular to periplasm, no gene assigned.
- H+ [periplasm] + L-tryptophan [periplasm] ⇌ H+ [cytosol] + L-tryptophan [cytosol]. L-tryptophan reversible transport via proton symport, periplasmatic, no gene assigned.
- thiosulfate(2-) [extracellular space] ⇌ thiosulfate(2-) [periplasm]. thiosulfate(2-) diffusion extracellular to periplasm, no gene assigned.
- ATP [cytosol] + H2O [cytosol] + thiosulfate(2-) [periplasm] → ADP [cytosol] + H+ [cytosol] + phosphate [cytosol] + thiosulfate(2-) [cytosol]. thiosulfate transport via ABC system, periplasmatic (EC 3.6.3.25), no gene assigned.
- tetradecanoate (n-C14:0) [extracellular space] ⇌ tetradecanoate (n-C14:0) [periplasm]. tetradecanoate (n-C14:0) diffusion extracellular to periplasm, no gene assigned.
- H+ [periplasm] + tetradecanoate (n-C14:0) [periplasm] → H+ [cytosol] + tetradecanoate (n-C14:0) [cytosol]. Tetradecanoate transport via proton symport, periplasmatic, no gene assigned.
- L-tyrosine [extracellular space] ⇌ L-tyrosine [periplasm]. L-tyrosine diffusion extracellular to periplasm, no gene assigned.
- H+ [periplasm] + L-tyrosine [periplasm] ⇌ H+ [cytosol] + L-tyrosine [cytosol]. L-tyrosine reversible transport via proton symport, periplasmatic, no gene assigned.
- uracil [extracellular space] ⇌ uracil [periplasm]. uracil diffusion extracellular to periplasm, no gene assigned.
- H+ [periplasm] + uracil [periplasm] → H+ [cytosol] + uracil [cytosol]. uracil transport in via proton symport, periplasmatic, no gene assigned.
- L-valine [extracellular space] ⇌ L-valine [periplasm]. L-valine diffusion extracellular to periplasm, no gene assigned.
- H+ [periplasm] + L-valine [periplasm] ⇌ H+ [cytosol] + L-valine [cytosol]. L-valine reversible transport via proton symport, periplasmatic, no gene assigned.
- Xanthine [extracellular space] ⇌ Xanthine [periplasm]. Xanthine diffusion extracellular to periplasm, no gene assigned.
- H+ [periplasm] + Xanthine [periplasm] → H+ [cytosol] + Xanthine [cytosol]. xanthine transport in via proton symport, periplasmatic, no gene assigned.